One subsystem of GCF_964063755.1_Latilactobacillus_sakei_CIRM-BIA1912_protein_gapfilled_noO2_appliedMedium (Shinzen31/models_gapfilled), a genome-scale metabolic model of an organism or community that the file does not name: 7 reactions and 4 genes.
The model file names no subsystems; reactions are grouped by the subsystem or pathway that their identifiers have in BiGG, VMH, KEGG or MetaCyc, so a group may be only a fragment of its pathway.

reaction | equation | compartment | EC | gene rule | PMID
L-quinate:NAD+ 3-oxidoreductase | Quinate + NAD <-> 5-Dehydroquinate + NADH + H+ | cytosol | 1.1.1.24, 1.1.1.282 | WP_056948538.1 | -
L-quinate:NADP+ 3-oxidoreductase | NADP + Quinate <-> NADPH + H+ + 5-Dehydroquinate | cytosol | 1.1.1.282 | WP_056948538.1 | -
Shikimate:NADP+ 3-oxidoreductase | Shikimate + NADP <-> 3-Dehydroshikimate + NADPH + H+ | cytosol | 1.1.1.25, 1.1.1.282 | WP_056948538.1 | -
shikimate:NAD+ 3-oxidoreductase | NAD + Shikimate <-> NADH + H+ + 3-Dehydroshikimate | cytosol | 1.1.1.-, 1.1.1.282 | WP_056948538.1 | -
Phosphoenolpyruvate:D-erythrose-4-phosphate C-(1-carboxyvinyl)transferase (phosphate hydrolysing, 2-carboxy-2-oxoethyl-forming) | H2O + Phosphoenolpyruvate + D-Erythrose4-phosphate -> Phosphate + DAHP | cytosol | 2.5.1.54, 4.1.2.15 | WP_011374595.1 | -
2-Dehydro-3-deoxy-D-arabino-heptonate 7-phosphate phosphate-lyase (cyclyzing) | DAHP -> Phosphate + 5-Dehydroquinate | cytosol | 4.2.3.4 | WP_011374596.1 | -
ATP:shikimate 3-phosphotransferase | ATP + Shikimate -> 3-phosphoshikimate + ADP + H+ | cytosol | 2.7.1.71 | WP_011374597.1 | -

Subsystem: Phenylalanine, tyrosine and tryptophan biosynthesis